Aminobenzoate degradation in Gardnerella vaginalis 55152
Subsystem of 698955.3 (emmamglass/bacterialvaginosis_interactions), a genome-scale metabolic model of Gardnerella vaginalis 55152. It holds 4 reactions and 4 genes.
The model file names no subsystems; reactions are grouped by the subsystem or pathway that their identifiers have in BiGG, VMH, KEGG or MetaCyc, so a group may be only a fragment of its pathway.
Identifiers like vei:Veis_0353 are KEGG genes, often of other species, which seem to stand in for this genome's matching genes.

1. Acylamide aminohydrolase, EC 3.5.1.4
   Benzamide + H2O => NH3 + Benzoate  (cytosol)
   Genes: vei:Veis_0353 or lagg:B0E33_10030

2. nitrosobenzene:NADP+ oxidoreductase, EC 1.7.1.-
   Nitrobenzol + NADPH + H+ <=> Nitrosobenzene + H2O + NADP  (cytosol)
   Genes: ag:AAK26512

3. hydroxylaminobenzene:NADP+ oxidoreductase, EC 1.7.1.-
   NADPH + H+ + Nitrosobenzene <=> N-Hydroxyarylamine + NADP  (cytosol)
   Genes: ag:AAK26512

4. vanillin:NAD oxidoreductase, EC 1.2.1.67
   Vanillin + H2O + NAD <=> Vanillate + NADH + 2 H+  (cytosol)
   Genes: phr:C6569_00880